One subsystem of 553174.6 (emmamglass/ProbioticsAndWomensHealth), a genome-scale metabolic model of Prevotella melaninogenica ATCC 25845: 3 reactions and 1 gene.
The model file names no subsystems; reactions are grouped by the subsystem or pathway that their identifiers have in BiGG, VMH, KEGG or MetaCyc, so a group may be only a fragment of its pathway.

1. (-)-Limonene,NADPH:oxygen oxidoreductase (6-hydroxylating), EC 1.14.13.48
   Limonene + NADPH + O2 + H+ -> (-)-trans-Carveol + H2O + NADP  (cytosol)
   Genes: ag:AAC25032

2. Carveol Dehydrogenase, EC 1.1.1.243
   NADP + (-)-trans-Carveol <-> Carvol + NADPH + H+  (cytosol)
   Genes: ag:AAC25032

3. (-)-Limonene,NADPH:oxygen oxidoreductase (7-hydroxylating), EC 1.14.13.49
   NADPH + O2 + H+ + Limonene -> Perillyl alcohol + H2O + NADP  (cytosol)
   Genes: ag:AAC25032

Subsystem: Monoterpenoid biosynthesis